Cardiolipin Biosynthesis CL(19:0/16:1(9Z)/19:0/16:1(9Z)) (SMP0670482)

Organism: Escherichia coli (strain UTI89 / UPEC)
Category: Metabolite Pathway / Metabolic
Propagated by homology from SMP0641531

Summary:
Phospholipids are membrane components in E. coli. The major phospholipids of E. coli are phosphatidylethanolamine, phosphatidylglycerol, and cardiolipin. All phospholipids contain sn-glycerol-3-phosphate esterified with fatty acids at the sn-1 and sn-2 positions. The reaction starts from a glycerone phosphate (dihydroxyacetone phosphate) produced in glycolysis. The glycerone phosphate is transformed into an sn-glycerol 3-phosphate (glycerol 3 phosphate) by NADPH-driven glycerol-3-phosphate dehydrogenase. sn-Glycerol 3-phosphate is transformed to a 1-acyl-sn-glycerol 3-phosphate (lysophosphatidic acid). This can be achieved by an sn-glycerol-3-phosphate acyltransferase that interacts either with a long-chain acyl-CoA or with an acyl-[acp]. The 1-acyl-sn-glycerol 3-phosphate is transformed into a 1,2-diacyl-sn-glycerol 3-phosphate (phosphatidic acid) through a 1-acylglycerol-3-phosphate O-acyltransferase. This compound is then converted into a CPD-diacylglycerol through a CTP phosphatidate cytididyltransferase. CPD-diacylglycerol can be transformed either into an L-1-phosphatidylserine or an L-1-phosphatidylglycerol-phosphate through a phosphatidylserine synthase or a phosphatidylglycerophosphate synthase, respectively. The L-1-phosphatidylserine transforms into L-1-phosphatidylethanolamine through a phosphatidylserine decarboxylase. On the other hand, L-1-phosphatidylglycerol-phosphate gets transformed into an L-1-phosphatidyl-glycerol through a phosphatidylglycerophosphatase. These 2 products combine to produce a cardiolipin and an ethanolamine. The L-1 phosphatidyl-glycerol can also interact with cardiolipin synthase resulting in a glycerol and a cardiolipin.

References:
PMID 16585510